purine nucleobases degradation I (anaerobic) in Blautia producta
Subsystem of YL58 (AGStecher/OMM12-Resource), a genome-scale metabolic model of Blautia producta. It holds 8 reactions and 11 genes.

1. ATP:acetate phosphotransferase, EC 2.7.2.1
   ATP + Acetate <=> ADP + Acetylphosphate  (cytosol)
   Genes: QQQ92747_1
   KEGG R00315; MetaNetX MNXR95269

2. Guanine aminohydrolase, EC 3.5.4.3
   H2O + H+ + Guanine => NH3 + XAN  (cytosol)
   Genes: QQQ92477_1
   KEGG R01676; MetaNetX MNXR100464

3. hypoxanthine:NAD+ oxidoreductase, EC 1.17.1.4, 1.1.1.204
   H2O + NAD + HYXN <=> H+ + NADH + XAN  (cytosol)
   Genes: QQQ91491_1 and (QQQ92478_1 or QQQ93274_1 or QQQ93741_1 or QQQ94083_1 or QQQ94750_1) and QQQ92479_1
   KEGG R01768; MetaNetX MNXR100747

4. 5-Formiminotetrahydrofolate ammonia-lyase (cyclizing), EC 4.3.1.4
   2 H+ + 5-Formiminotetrahydrofolate => NH3 + 5-10-Methenyltetrahydrofolate  (cytosol)
   Genes: QQQ93697_1
   KEGG R02302; MetaNetX MNXR99667

5. 5,10-Methenyltetrahydrofolate 5-hydrolase(decyclizing), EC 3.5.4.9
   H2O + 5-10-Methenyltetrahydrofolate <=> H+ + 10-Formyltetrahydrofolate  (cytosol)
   Genes: QQQ92826_1
   KEGG R01655; MetaNetX MNXR101748

6. 10-Formyltetrahydrofolate amidohydrolase, EC 3.5.1.10
   H2O + 10-Formyltetrahydrofolate => H+ + Formate + Tetrahydrofolate  (cytosol)
   KEGG R00944; MetaNetX MNXR99669

7. 5-Formiminotetrahydrofolate:glycine N-formiminotransferase, EC 2.1.2.4
   Glycine + 5-Formiminotetrahydrofolate <=> Tetrahydrofolate + Formiminoglycine  (cytosol)
   KEGG R02729; MetaNetX MNXR107697

8. 4-aminoimidazole aminohydrolase, EC 3.5.4.8
   H2O + Aminoimidazole <=> H+ + NH3 + Imidazolone  (cytosol)
   MetaNetX MNXR116182

Genes: QQQ92747_1, QQQ92826_1, QQQ92477_1, QQQ91491_1, QQQ92478_1, QQQ93274_1, QQQ93741_1, QQQ94083_1, QQQ94750_1, QQQ92479_1, QQQ93697_1